AGORA2 Enterococcus faecium C309: Ubiquinone and other terpenoid-quinone biosynthesis
Organism: Enterococcus faecium C309
13 reactions and 2 genes.

reaction | equation | compartment | EC | gene rule | PMID
isochorismate synthase | chorismate <=> Isochorismate | cytosol | 5.4.99.6 | - | -
2 succinyl 6 hydroxy 2 4 cyclohexadiene 1 carboxylate synthase | 2-Oxoglutarate + H+ + Isochorismate <=> 2-Succinyl-6-hydroxy-2,4-cyclohexadiene-1-carboxylate + CO2 + Pyruvate | cytosol | 4.2.99.20, 2.2.1.9 | - | -
O-succinylbenzoate-CoA synthase | 2-Succinyl-6-hydroxy-2,4-cyclohexadiene-1-carboxylate => H2O + o-Succinylbenzoate | cytosol | 4.2.1.- | - | -
o-succinylbenzoate-CoA ligase | ATP + CoA + o-Succinylbenzoate => AMP + Diphosphate + O-Succinylbenzoyl-CoA | cytosol | 6.2.1.26 | - | -
1,4-dihydroxy-2-naphthoyl-CoA synthase | H+ + O-Succinylbenzoyl-CoA => 1,4-Dihydroxy-2-naphthoyl-CoA + H2O | cytosol | - | - | -
1,4-dihydroxy-2-naphthoyl-CoA hydrolase | 1,4-Dihydroxy-2-naphthoyl-CoA + H2O => CoA + 1,4-Dihydroxy-2-naphthoate + H+ | cytosol | - | - | -
1,4-dihydroxy-2-naphthoate octaprenyltransferase | 1,4-Dihydroxy-2-naphthoate + all-trans-Octaprenyl diphosphate => 2-Demethylmenaquinone 8 + CO2 + H+ + Diphosphate | cytosol | - | 1176489.3.164.peg | -
S-adenosylmethione:2-demthylmenaquinone methyltransferase (menaquinone 8) | 2-Demethylmenaquinone 8 + S-Adenosyl-L-methionine <=> S-Adenosyl-L-homocysteine + H+ + Menaquinone 8 | cytosol | - | - | -
S-adenosylmethione,2-demthylmenaquinone methyltransferase (menaquinone 7) | S-Adenosyl-L-homocysteine + Menaquinol 7 + NADP+ => 2-Demethylmenaquinone 7 + S-Adenosyl-L-methionine + NADPH | cytosol | - | - | -
1,4-dihydroxy-2-naphthoate polyprenyltransferase | 2-Demethylmenaquinone 7 + CO2 + NADH + Diphosphate => 1,4-Dihydroxy-2-naphthoate + all-trans-Heptaprenyl diphosphate + NAD+ | cytosol | 2.5.1.74 | - | -
1,4-dihydroxy-2-naphthoate octaprenyltransferase | 1,4-Dihydroxy-2-naphthoate + H+ + all-trans-Octaprenyl diphosphate => 2-Demethylmenaquinol 8 + CO2 + Diphosphate | cytosol | 2.5.1.74 | - | -
naphthoate synthase | O-Succinylbenzoyl-CoA => CoA + 1,4-Dihydroxy-2-naphthoate | cytosol | 4.1.3.36 | - | -
Octaprenyl-hydroxybenzoate decarboxylase | 3-Octaprenyl-4-hydroxybenzoate + H+ => 2-Octaprenylphenol + CO2 | cytosol | 4.1.1.- | 1176489.3.1969_6.peg | -